Aflatoxin biosynthesis in Bacillus amyloliquefaciens subsp. plantarum AS43.3
Subsystem of Path2Models BMID000000142690, a genome-scale metabolic model of Bacillus amyloliquefaciens subsp. plantarum AS43.3. It holds 1 reaction and 6 genes.
The model assigns no subsystems; reactions are grouped by the KEGG pathway of their KEGG reaction, so a group may be only a fragment of its pathway. Arrows are two-way because the pipeline did not curate directions.

reaction | equation | compartment | EC | gene rule | PMID
Acetyl-CoA:carbon-dioxide ligase (ADP-forming) | H(+) + malonyl-CoA(5-) + ADP + phosphate <=> acetyl-CoA(4-) + ATP + bicarbonate | intracellular | 6.4.1.2 | B938_09495 or B938_09500 or B938_11730 or B938_11735 or B938_13585 or B938_13590 | -